Glycine cleavage system in Vibrio cholerae O395
Subsystem of Vibrio cholerae O395 SEED model (ModelSEED/ProjectNotebooks), a genome-scale metabolic model of Vibrio cholerae O395. It holds 3 reactions and 5 genes.

reaction | equation | compartment | EC | gene rule | PMID
glycine:lipoylprotein oxidoreductase (decarboxylating and | Glycine + H+ + Lipoylprotein -> CO2 + S-Aminomethyldihydrolipoylprotein | cytosol | 1.4.4.2 | peg.722 | -
S-aminomethyldihydrolipoylprotein:(6S)-tetrahydrofolate | Tetrahydrofolate + S-Aminomethyldihydrolipoylprotein -> NH3 + 5-10-Methylenetetrahydrofolate + Dihydrolipolprotein | cytosol | 2.1.2.10 | peg.718 and peg.721 | -
dihydrolipoylprotein:NAD+ oxidoreductase | NAD + Dihydrolipolprotein <-> NADH + H+ + Lipoylprotein | cytosol | 1.8.1.4 | peg.2018 or peg.2796 or (peg.721 and peg.722) | -

Genes: peg.722, peg.718, peg.721, peg.2018, peg.2796